AGORA2 Salmonella enterica subsp enterica serovar Agona str 32 A 00: Glycolysis/gluconeogenesis
Organism: Salmonella enterica subsp enterica serovar Agona str 32 A 00
37 reactions and 63 genes.

reaction | equation | compartment | EC | gene rule | PMID
6PHBG: 6-phospho-beta-glucosidase | Water + Salicin 6-phosphate → 2-(Hydroxymethyl)phenol + D-Glucose 6-phosphate | cytosol | 3.2.1.86 | WP_001230139.1 or WP_000078778.1 or SA32_RS07535 or WP_001270478.1 | -
G6PI: alpha-D-Glucose 6-phosphate ketol-isomerase | D-Glucose 6-phosphate ⇌ beta-D-glucose 6-phosphate | cytosol | 5.3.1.9 | SA32_RS18865 or WP_000790027.1 | -
G6PI3: beta-D-Glucose 6-phosphate ketol-isomerase | beta-D-glucose 6-phosphate ⇌ D-Fructose 6-phosphate | cytosol | 5.3.1.9 | SA32_RS18865 or WP_000790027.1 | -
PFK: Phosphofructokinase | ATP + D-Fructose 6-phosphate → ADP + D-Fructose 1,6-bisphosphate + proton | cytosol | 2.7.1.11 | 1265646.3.1740_23.peg or 1265646.3.2469_22.peg | -
FBA: Fructose-Bisphosphate Aldolase | D-Fructose 1,6-bisphosphate ⇌ Dihydroxyacetone phosphate + Glyceraldehyde 3-phosphate | cytosol | 4.1.2.13 | 1265646.3.2779_5.peg or 1265646.3.3513_4.peg or 1265646.3.55_5.peg | -
TPI: Triose-Phosphate Isomerase | Dihydroxyacetone phosphate ⇌ Glyceraldehyde 3-phosphate | cytosol | 5.3.1.1 | 1265646.3.2489_45.peg | -
GAPD: Glyceraldehyde-3-Phosphate Dehydrogenase | Glyceraldehyde 3-phosphate + Nicotinamide adenine dinucleotide + hydrogenphosphate ⇌ 3-Phospho-D-glyceroyl phosphate + proton + Nicotinamide adenine dinucleotide - reduced | cytosol | 1.2.1.12, 1.2.1.59 | - | -
ACYP: Acylphosphatase | 3-Phospho-D-glyceroyl phosphate + Water → 3-Phospho-D-glycerate + proton + hydrogenphosphate | cytosol | 3.6.1.7 | SA32_RS15050 | -
PGK: Phosphoglycerate Kinase | 3-Phospho-D-glycerate + ATP ⇌ 3-Phospho-D-glyceroyl phosphate + ADP | cytosol | 2.7.2.3 | 1265646.3.56_30.peg | -
DPGM: Diphosphoglyceromutase | 3-Phospho-D-glyceroyl phosphate ⇌ 2,3-bisphosphonato-D-glycerate(5-) + proton | cytosol | 5.4.2.4 | SA32_RS16195 or SA32_RS28080 or WP_001103634.1 | -
PGM: Phosphoglycerate Mutase | D-Glycerate 2-phosphate ⇌ 3-Phospho-D-glycerate | cytosol | 5.4.2.1, 5.4.2.11, 5.4.2.12 | 1265646.3.3548_33.peg or 1265646.3.4209_33.peg or 1265646.3.4369_34.peg | -
FBP: Fructose-Bisphosphatase | D-Fructose 1,6-bisphosphate + Water → D-Fructose 6-phosphate + hydrogenphosphate | cytosol | 3.1.3.11 | 1265646.3.2493_10.peg or 1265646.3.3423_8.peg | -
PGI: Glucose-6-Phosphate Isomerase | D-Glucose 6-phosphate ⇌ D-Fructose 6-phosphate | cytosol | 5.3.1.9 | 1265646.3.2586_27.peg | -
PGMT: Phosphoglucomutase | D-Glucose 1-phosphate ⇌ D-Glucose 6-phosphate | cytosol | 5.4.2.2, 5.4.2.5, 5.4.2.8 | - | -
6PHBG2: Salicin 6 phosphate glucohydrolase | Water + Salicin 6-phosphate → 2-(Hydroxymethyl)phenol + beta-D-glucose 6-phosphate | cytosol | 3.2.1.86 | (SA32_RS07535 or WP_001270478.1 or WP_000078778.1 or WP_001230139.1) or (WP_001230139.1 or WP_000078778.1 or SA32_RS07535 or WP_001270478.1) | -
AB6PGH: Arbutin 6-phosphate glucohydrolase | Arbutin 6-phosphate + Water → D-Glucose 6-phosphate + Hydroquinone | cytosol | 3.2.1.86 | WP_001230139.1 or WP_000078778.1 or SA32_RS07535 or WP_001270478.1 | -
AB6PGH2: Arbutin 6-phosphate glucohydrolase | Arbutin 6-phosphate + Water → beta-D-glucose 6-phosphate + Hydroquinone | cytosol | 3.2.1.86 | (WP_001230139.1 or WP_001270478.1 or SA32_RS07535 or WP_000078778.1) or (WP_001230139.1 or WP_001270478.1 or SA32_RS07535 or WP_000078778.1) | -
ALCD2x: alcohol dehydrogenase (ethanol) | Ethanol + Nicotinamide adenine dinucleotide ⇌ Acetaldehyde + proton + Nicotinamide adenine dinucleotide - reduced | cytosol | 1.1.1.1, 1.1.1.71 | (SA32_RS19565 or SA32_RS14460 or SA32_RS21000 or WP_000864936.1 or WP_000152567.1) or (WP_000864936.1 or WP_000152567.1 or SA32_RS14460 or SA32_RS19565 or SA32_RS21000) | -
ALDD2x: Aldehyde Dehydrogenase (Acetaldehyde, NAD) | Acetaldehyde + Water + Nicotinamide adenine dinucleotide → Acetate + 2 proton + Nicotinamide adenine dinucleotide - reduced | cytosol | 1.2.1.3, 1.2.1.5 | SA32_RS24470 or WP_000183988.1 or WP_000153505.1 or WP_001075642.1 or WP_000985847.1 or WP_001097674.1 | -
ACS: Acetyl Coenzyme A Synthetase | Acetate + ATP + Coenzyme A → Acetyl-CoA + AMP + Diphosphate | cytosol | 6.2.1.1 | SA32_RS20860 or WP_000083877.1 | -
PDHbr: pyruvate dehydrogenase (dihydrolipoamide) reversible | S-Acetyldihydrolipoamide + Coenzyme A ⇌ Acetyl-CoA + dihydrolipoamide | cytosol | 2.3.1.12 | SA32_RS08240 | -
PDHc: pyruvate dehydrogenase (dihydrolipoamide dehydrogenase) | dihydrolipoamide + Nicotinamide adenine dinucleotide → proton + lipoamide + Nicotinamide adenine dinucleotide - reduced | cytosol | 1.8.1.4 | SA32_RS13225 or WP_024140517.1 | -
THMPPC: Thiamin diphosphate carboxylase | Acetaldehyde + Thiamine diphosphate ⇌ Hydroxy ethyl Thiamin diphosphate | cytosol | - | SA32_RS17095 or SA32_RS17095 | -
ALDD8x: aldehyde dehydrogenase D glyceraldehyde NAD | D-Glyceraldehyde + Water + Nicotinamide adenine dinucleotide → D-glycerate + 2 proton + Nicotinamide adenine dinucleotide - reduced | cytosol | - | WP_001097674.1 or WP_000985847.1 or WP_001075642.1 or WP_000153505.1 or WP_000183988.1 or SA32_RS24470 | -
BGLA1: 6-phospho-beta-glucosidase | 6-Phospho-beta-D-glucosyl-(1,4)-D-glucose + Water → D-Glucose 6-phosphate + D-glucose | cytosol | 3.2.1.86 | (WP_001230139.1 or SA32_RS07535 or WP_001270478.1 or WP_000078778.1) or (WP_001230139.1 or WP_000078778.1 or WP_001270478.1 or SA32_RS07535) | -
GALM1r: aldose 1-epimerase (glucose), reversible | beta D-glucose ⇌ D-glucose | cytosol | 5.1.3.3 | (SA32_RS23155 or WP_000555579.1) or SA32_RS23170 | -
HEX1: Hexokinase (D-Glucose:ATP) | ATP + D-glucose → ADP + D-Glucose 6-phosphate + proton | cytosol | 2.7.1.1, 2.7.1.2 | WP_000170380.1 or SA32_RS17085 | -
ENO: Enolase | D-Glycerate 2-phosphate ⇌ Water + Phosphoenolpyruvate | cytosol | 4.2.1.11 | 1265646.3.2302_3.peg | -
PYK: Pyruvate Kinase | ADP + proton + Phosphoenolpyruvate → ATP + Pyruvate | cytosol | 2.7.1.40 | 1265646.3.1011_36.peg or 1265646.3.853_36.peg | -
LDH_L: L-Lactate Dehydrogenase | L-lactate + Nicotinamide adenine dinucleotide ⇌ proton + Nicotinamide adenine dinucleotide - reduced + Pyruvate | cytosol | 1.1.1.27 | SA32_RS26915 or SA32_RS26915 | -
PPS: phosphoenolpyruvate synthase | ATP + Water + Pyruvate → AMP + 2 proton + Phosphoenolpyruvate + hydrogenphosphate | cytosol | 2.7.9.2 | SA32_RS20705 or WP_000069335.1 | -
FRUK: fructose-1-phosphate kinase | ATP + D-Fructose 1-phosphate → ADP + D-Fructose 1,6-bisphosphate + proton | cytosol | 2.7.1.56 | (unknown gene and (WP_000091249.1 or SA32_RS25440)) or (SA32_RS23160 or WP_001049357.1) | -
G1PPi: Glucose-1-phosphatase, irreversible | D-Glucose 1-phosphate + Water → D-glucose + hydrogenphosphate | cytosol | - | SA32_RS28550 or WP_000965695.1 | -
GLGC: glucose-1-phosphate adenylyltransferase | ATP + D-Glucose 1-phosphate + proton → ADP alpha-D-glucoside(2-) + Diphosphate | cytosol | 2.7.7.27 | unknown gene and (SA32_RS09545 or WP_000253994.1) | -
HEXb: ATPD-glucose 6-phosphotransferase | ATP + beta D-glucose → ADP + beta-D-glucose 6-phosphate + proton | cytosol | 2.7.1.1 | WP_000170380.1 or SA32_RS17085 | -
PEHL: 3-Phospho-D-erythronate hydro-lyase | 3-Phospho-D-erythronate ⇌ Water + Phosphoenol-4-deoxy-3-tetrulosonate | cytosol | - | SA32_RS13140 or WP_001255553.1 | -
PFK_2: Phosphofructokinase | ATP + D-Tagatose 6-phosphate → ADP + proton + D-Tagatose 1,6-biphosphate | cytosol | 2.7.1.11 | ((SA32_RS25440 or WP_000091249.1) and unknown gene) or SA32_RS18320 or WP_000988257.1 or (WP_001049357.1 or SA32_RS23160) | -

Genes: WP_001230139.1, WP_000078778.1, SA32_RS07535, WP_001270478.1, SA32_RS20860, WP_000083877.1, SA32_RS15050, SA32_RS19565, SA32_RS14460, SA32_RS21000, WP_000864936.1, WP_000152567.1, SA32_RS24470, WP_000183988.1, WP_000153505.1, WP_001075642.1, WP_000985847.1, WP_001097674.1, SA32_RS16195, SA32_RS28080, WP_001103634.1, 1265646.3.2302_3.peg, 1265646.3.2779_5.peg, 1265646.3.3513_4.peg, 1265646.3.55_5.peg, 1265646.3.2493_10.peg, 1265646.3.3423_8.peg, WP_000091249.1, SA32_RS25440, SA32_RS23160, WP_001049357.1, SA32_RS28550, WP_000965695.1, SA32_RS18865, WP_000790027.1, SA32_RS23155, WP_000555579.1, SA32_RS23170, SA32_RS09545, WP_000253994.1, WP_000170380.1, SA32_RS17085, SA32_RS26915, SA32_RS08240, SA32_RS13225, WP_024140517.1, SA32_RS13140, WP_001255553.1, 1265646.3.1740_23.peg, 1265646.3.2469_22.peg, SA32_RS18320, WP_000988257.1, 1265646.3.2586_27.peg, 1265646.3.56_30.peg, 1265646.3.3548_33.peg, 1265646.3.4209_33.peg, 1265646.3.4369_34.peg, SA32_RS20705, WP_000069335.1, 1265646.3.1011_36.peg, 1265646.3.853_36.peg, SA32_RS17095, 1265646.3.2489_45.peg